One subsystem of Leptolyngbya_sp.O-77 (paromita98/RECONSTRUCTION-OF-GENOME-SCALE-METABOLIC-MODEL), a genome-scale metabolic model of an organism or community that the file does not name: 3 reactions and 1 gene.

reaction | equation | compartment | EC | gene rule | PMID
UDP-N-acetyl-D-glucosamine 2-epimerase | H2O + UDP-N-acetylglucosamine => UDP + N-Acetyl-D-mannosamine | cytosol | 5.1.3.14 | NZ_AP017367_1_1305544_1306629 | -
UDP-N-acetyl-D-glucosamine 2-epimerase | UDP-N-acetylglucosamine <=> UDP-N-acetyl-D-mannosamine | cytosol | 5.1.3.14 | NZ_AP017367_1_1305544_1306629 | -
N-acetyl-D-mannosamine N-acetylmannosaminohydrolase | H2O + UDP-N-acetyl-D-mannosamine => UDP + N-Acetyl-D-mannosamine | cytosol | 5.1.3.14 | NZ_AP017367_1_1305544_1306629 | -

Subsystem: Escherichia coli serotype O:85/Salmonella enterica serotype O:17 O antigen biosynthesis